SRR22360817_bin.27 (ParkinsonLab/Chicken_microbiome): adenine and adenosine salvage III
Organism: an organism or community that the file does not name
10 reactions and 2 genes.

1. AMP:diphosphate phospho-D-ribosyltransferase (rxn00139_c0), EC 2.4.2.8
   PRPP + Adenine → PPi + H+ + AMP  (cytosol)
   Genes: k141_138847_1413_889
   KEGG R00190; MetaNetX MNXR95482

2. Deoxyguanosine:orthophosphate ribosyltransferase (rxn01446_c0), EC 2.4.2.2, 2.4.2.4
   Phosphate + Deoxyguanosine ⇌ Guanine + deoxyribose-1-phosphate  (cytosol)
   Genes: k141_127660_1428_175
   KEGG R01969; MetaNetX MNXR103346

3. GMP:diphosphate 5-phospho-alpha-D-ribosyltransferase (rxn00915_c0), EC 2.4.2.8
   PRPP + Guanine → PPi + H+ + GMP  (cytosol)
   Genes: k141_138847_1413_889
   KEGG R01229; MetaNetX MNXR100409

4. deoxyuridine:orthophosphate 2-deoxy-D-ribosyltransferase (rxn01799_c0), EC 2.4.2.2, 2.4.2.4
   Phosphate + Deoxyuridine ⇌ Uracil + deoxyribose-1-phosphate  (cytosol)
   Genes: k141_127660_1428_175
   KEGG R02484; MetaNetX MNXR97818

5. Deoxyinosine:orthophosphate ribosyltransferase (rxn01985_c0), EC 2.4.2.2, 2.4.2.4
   Phosphate + Deoxyinosine ⇌ HYXN + deoxyribose-1-phosphate  (cytosol)
   Genes: k141_127660_1428_175
   KEGG R02748; MetaNetX MNXR103348

6. IMP:diphosphate phospho-D-ribosyltransferase (rxn00836_c0), EC 2.4.2.8
   PRPP + HYXN → PPi + H+ + IMP  (cytosol)
   Genes: k141_138847_1413_889
   KEGG R01132; MetaNetX MNXR100752

7. XMP:pyrophosphate phosphoribosyltransferase (rxn01544_c0), EC 2.4.2.8
   PRPP + XAN → PPi + H+ + XMP  (cytosol)
   Genes: k141_138847_1413_889
   KEGG R02142; MetaNetX MNXR105243

8. 6-thioinosine 5'-monophosphate:diphosphate phospho-D-ribosyltransferase (rxn11765_c0), EC 2.4.2.8
   PRPP + Mercaptopurine ⇌ PPi + 6-Thioinosine 5'-monophosphate  (cytosol)
   Genes: k141_138847_1413_889
   KEGG R08237; MetaNetX MNXR95099

9. 6-methylthiopurine 5'-monophosphate ribonucleotide:diphosphate phospho-D-ribosyltransferase (rxn11766_c0), EC 2.4.2.8
   PRPP + 6-Methylmercaptopurine → PPi + 6-Methylthioinosine-5'-monophosphate  (cytosol)
   Genes: k141_138847_1413_889
   KEGG R08238; MetaNetX MNXR111796

10. 6-thioguanosine monophosphate:diphosphate phospho-D-ribosyltransferase (rxn11773_c0), EC 2.4.2.8
   PRPP + Thioguanine ⇌ PPi + 6-Thioguanosine monophosphate  (cytosol)
   Genes: k141_138847_1413_889
   KEGG R08245; MetaNetX MNXR104799